One subsystem of JX_bin_9_pep (JianfengLiu1/Biohydrogen_GEMs_iMeta), a genome-scale metabolic model of an organism or community that the file does not name: 4 reactions and 2 genes.
The model file names no subsystems; reactions are grouped by the subsystem or pathway that their identifiers have in BiGG, VMH, KEGG or MetaCyc, so a group may be only a fragment of its pathway.

- 2,3-Dihydrodipicolinate + H+ + NADH -> NAD+ + 2,3,4,5-Tetrahydrodipicolinate in the cytosol. Dihydrodipicolinate reductase (NADH) reversible (EC 1.3.1.26), encoded by JX_bin_9_GM000422. MetaNetX MNXR134417.
- Acetyl-CoA + H2O + 2,3,4,5-Tetrahydrodipicolinate <-> CoA + N-Acetyl-L-2-amino-6-oxopimelate in the cytosol. L-2,3,4,5-tetrahydrodipicolinate N2-acetyltransferase (EC 2.3.1.-, 2.3.1.89), no gene assigned. Rhea 13085, 13086; KEGG R04364; MetaNetX MNXR95864.
- L-Glutamate + N-Acetyl-L-2-amino-6-oxopimelate <-> 2-Oxoglutarate + N6-Acetyl-LL-2,6-diaminoheptanedioate in the cytosol. E N-acetyl-L,L-diaminopimelate aminotransferase (EC 2.6.1.-), encoded by JX_bin_9_GM000866. Rhea 25315, 25316; KEGG R04467; MetaNetX MNXR95434.
- H2O + N6-Acetyl-LL-2,6-diaminoheptanedioate <-> LL-2,6-Diaminoheptanedioate + Acetate in the cytosol. N-acetyl-L,L-diaminopimelate deacetylase (EC 3.5.1.47), no gene assigned. Rhea 20405, 20406; KEGG R02733; MetaNetX MNXR97140.

Subsystem: Lysine biosynthesis